One subsystem of KBase model GCF_000317495.1, a genome-scale metabolic model of Crinalium epipsammum PCC 9333: 47 reactions and 45 genes.
The model file names no subsystems; reactions are grouped by the subsystem or pathway that their identifiers have in BiGG, VMH, KEGG or MetaCyc, so a group may be only a fragment of its pathway.

1. Uroporphyrinogen I carboxy-lyase, EC 4.1.1.37
   4 H+ + UroporphyrinogenI ⇌ 4 CO2 + CoproporphyrinogenI  (cytosol)
   Genes: CRI9333_RS12355

2. chlorophyllide-a:NADP+ oxidoreductase, EC 1.3.1.75
   NADPH + H+ + Divinyl chlorophyllide a ⇌ NADP + Chlorophyllide  (cytosol)
   Genes: CRI9333_RS15305

3. ATP-dependent ferredoxin:protochlorophyllide-a 7,8-oxidoreductase, EC 1.18.-.-, 1.3.7.7
   H2O + ATP + H+ + Protochlorophyllide ⇌ ADP + Phosphate + Chlorophyllide  (cytosol)
   Genes: CRI9333_RS16340 or CRI9333_RS22675 or CRI9333_RS16335

4. chlorophyllide-a:phytyl-diphosphate phytyltransferase, EC 2.5.1.62
   H+ + Chlorophyllide + Phytyl diphosphate ⇌ PPi + Chlorophyll a  (cytosol)
   Genes: CRI9333_RS06860

5. Chlorophyllide-a:NADP+ 7,8-oxidoreductase, EC 1.3.1.33
   NADP + Chlorophyllide ⇌ NADPH + H+ + Protochlorophyllide  (cytosol)
   Genes: CRI9333_RS08070

6. chlorophyllide-a:NADP+ oxidoreductase, EC 1.3.1.75
   NADPH + H+ + Divinylprotochlorophyllide ⇌ NADP + Protochlorophyllide  (cytosol)
   Genes: CRI9333_RS15305

7. S-Adenosyl-L-methionine:precorrin-4 C20-methyltransferase, EC 2.1.1.130
   S-Adenosyl-L-methionine + Precorrin 2 ⇌ S-Adenosyl-homocysteine + H+ + Precorrin 3A  (cytosol)
   Genes: CRI9333_RS19460

8. cobalt-precorrin-4 methyltransferase, EC 2.1.1.133
   S-Adenosyl-L-methionine + Cobalt-precorrin 4 ⇌ S-Adenosyl-homocysteine + H+ + Cobalt-precorrin 5  (cytosol)
   Genes: CRI9333_RS22145

9. S-adenosyl-L-methionine:precorrin-4 C11 methyltransferase, EC 2.1.1.133
   S-Adenosyl-L-methionine + Precorrin 4 ⇌ S-Adenosyl-homocysteine + H+ + Precorrin 5  (cytosol)
   Genes: CRI9333_RS22145

10. S-Adenosyl-L-methionine:precorrin-3B C17-methyltransferase, EC 2.1.1.131
   S-Adenosyl-L-methionine + Precorrin 3B ⇌ S-Adenosyl-homocysteine + 2 H+ + Precorrin 4  (cytosol)
   Genes: CRI9333_RS20665

11. precorrin-3B C17-methyltransferase, EC 2.1.1.131
   S-Adenosyl-L-methionine + Cobalt-precorrin 3 ⇌ S-Adenosyl-homocysteine + Cobalt-precorrin 4  (cytosol)
   Genes: CRI9333_RS20665

12. S-adenosyl-L-methionine:magnesium-protoporphyrin-IX O-methyltransferase, EC 2.1.1.11
   S-Adenosyl-L-methionine + Mg-protoporphyrin IX ⇌ S-Adenosyl-homocysteine + Mg-Protoporphyrin IX 13-monomethyl ester  (cytosol)
   Genes: CRI9333_RS22555

13. magnesium-protoporphyrin-IX 13-monomethyl ester,NADPH:oxygen oxidoreductase (hydroxylating), EC 1.14.13.81
   NADPH + O2 + H+ + Mg-Protoporphyrin IX 13-monomethyl ester ⇌ H2O + NADP + 13(1)-Hydroxy-Mg-protoporphyrin IX 13-monomethyl ester  (cytosol)
   Genes: CRI9333_RS08140

14. magnesium-protoporphyrin-IX 13-monomethyl ester,NADPH:oxygen oxidoreductase (hydroxylating), EC 1.14.13.81
   NADPH + O2 + H+ + 13(1)-Hydroxy-Mg-protoporphyrin IX 13-monomethyl ester ⇌ 2 H2O + NADP + 13(1)-Oxo-Mg-protoporphyrin IX 13-monomethyl ester  (cytosol)
   Genes: CRI9333_RS08140

15. magnesium-protoporphyrin-IX 13-monomethyl ester,NADPH:oxygen oxidoreductase (hydroxylating), EC 1.14.13.81
   NADPH + O2 + 13(1)-Oxo-Mg-protoporphyrin IX 13-monomethyl ester ⇌ 2 H2O + NADP + Divinylprotochlorophyllide  (cytosol)
   Genes: CRI9333_RS08140

16. chlorophyllide-a:NADP+ 7,8-oxidoreductase, EC 1.3.1.33
   NADP + Divinyl chlorophyllide a ⇌ NADPH + H+ + Divinylprotochlorophyllide  (cytosol)
   Genes: CRI9333_RS08070

17. ATP:cob(I)yrinic acid-a,c-diamide Cobeta-adenosyltransferase, EC 2.5.1.17
   ATP + H+ + Cob(I)yrinate diamide ⇌ Triphosphate + Adenosyl cobyrinate diamide  (cytosol)
   Genes: CRI9333_RS12280 and CRI9333_RS19025 and CRI9333_RS22730

18. ATP:cobinamide Cobeta-adenosyltransferase, EC 2.5.1.17
   ATP + H+ + Cobinamide ⇌ Triphosphate + Adenosyl cobinamide  (cytosol)
   Genes: CRI9333_RS12280 and CRI9333_RS19025 and CRI9333_RS22730

19. Adenosyl cobinamide kinase, EC 2.7.1.156
   ATP + Adenosyl cobinamide ⇌ ADP + H+ + Adenosyl cobinamide phosphate  (cytosol)
   Genes: CRI9333_RS19170

20. adenosylcobyric acid:(R)-1-aminopropan-2-yl phosphate ligase, EC 6.3.1.10
   ATP + (R)-1-Aminopropan-2-yl phosphate + Adenosylcobyric acid ⇌ ADP + Phosphate + H+ + Adenosyl cobinamide phosphate  (cytosol)
   Genes: CRI9333_RS17550

21. Adenosyl cobinamide phosphate guanyltransferase, EC 2.7.7.62
   GTP + Adenosyl cobinamide phosphate ⇌ PPi + H+ + Adenosylcobinamide-GDP  (cytosol)
   Genes: CRI9333_RS19170

22. Adenosylcobalamin 5'-phosphate synthase, EC 2.7.8.26
   alpha-Ribazole + Adenosylcobinamide-GDP ⇌ H+ + GMP + Calomide  (cytosol)
   Genes: CRI9333_RS09910

23. rxn04413, EC 2.7.1.156
   GTP + Adenosyl cobinamide ⇌ GDP + H+ + Adenosyl cobinamide phosphate  (cytosol)
   Genes: CRI9333_RS19170

24. adenosylcobyric acid:(R)-1-aminopropan-2-ol ligase (ADP-forming), EC 6.3.1.10
   ATP + 1-Aminopropan-2-ol + Adenosylcobyric acid ⇌ ADP + Phosphate + H+ + Adenosyl cobinamide  (cytosol)
   Genes: CRI9333_RS17550

25. adenosylcobyric acid synthase (glutamine-hydrolysing), EC 6.3.5.10
   4 H2O + 4 ATP + 4 L-Glutamine + Adenosyl cobyrinate diamide ⇌ 4 ADP + 4 Phosphate + 4 L-Glutamate + 4 H+ + Adenosylcobyric acid  (cytosol)
   Genes: CRI9333_RS19845

26. L-Glutamate:tRNA(Glu) ligase (AMP-forming), EC 6.1.1.17, 6.1.1.24
   ATP + L-Glutamate + tRNA-Glu → PPi + AMP + H+ + L-Glutamyl-tRNA-Glu  (cytosol)
   Genes: CRI9333_RS19690

27. L-glutamate-semialdehyde: NADP+ oxidoreductase(L-glutamyl-tRNA(Glu)-forming), EC 1.2.1.70
   NADPH + H+ + L-Glutamyl-tRNA-Glu ⇌ NADP + L-Glutamate1-semialdehyde + tRNA-Glu  (cytosol)
   Genes: CRI9333_RS10270

28. (S)-4-Amino-5-oxopentanoate 4,5-aminomutase, EC 5.4.3.8
   5-Aminolevulinate ⇌ L-Glutamate1-semialdehyde  (cytosol)
   Genes: CRI9333_RS10220

29. cobyrinate:L-glutamine amido-ligase (ADP-forming), EC 6.3.5.11
   2 H2O + 2 ATP + 2 L-Glutamine + Cobyrinate ⇌ 2 ADP + 2 Phosphate + 2 L-Glutamate + 2 H+ + Cob(II)yrinate diamide  (cytosol)
   Genes: CRI9333_RS10640

30. 5-aminolevulinate hydro-lyase (adding 5-aminolevulinate and cyclizing; porphobilinogen-forming), EC 4.2.1.24
   2 5-Aminolevulinate → 2 H2O + H+ + Porphobilinogen  (cytosol)
   Genes: CRI9333_RS11905

31. porphobilinogen:(4-[2-carboxyethyl]-3-[carboxymethyl]pyrrol-2-yl)methyltransferase (hydrolysing), EC 2.5.1.61, 4.3.1.8
   H2O + 4 Porphobilinogen → 4 NH3 + Hydroxymethylbilane  (cytosol)
   Genes: CRI9333_RS14920

32. Hydroxymethylbilane hydro-lyase(cyclizing), EC 4.2.1.75
   Hydroxymethylbilane ⇌ H2O + UroporphyrinogenIII  (cytosol)
   Genes: CRI9333_RS07860 and CRI9333_RS07850

33. Uroporphyrinogen-III carboxy-lyase, EC 4.1.1.37
   4 H+ + UroporphyrinogenIII ⇌ 4 CO2 + CoproporphyrinogenIII  (cytosol)
   Genes: CRI9333_RS12355

34. Coproporphyrinogen:oxygen oxidoreductase(decarboxylating), EC 1.3.3.3
   O2 + 2 H+ + CoproporphyrinogenIII ⇌ 2 H2O + 2 CO2 + ProtoporphyrinogenIX  (cytosol)
   Genes: CRI9333_RS08210 or CRI9333_RS04490

35. Protoporphyrinogen-IX:oxygen oxidoreductase, EC 1.3.3.4
   3 O2 + 2 ProtoporphyrinogenIX ⇌ 6 H2O + 2 Protoporphyrin  (cytosol)
   Genes: CRI9333_RS05825

36. Magnesium-protoporphyrin IX chelatase, EC 6.6.1.1
   H2O + ATP + Mg + Protoporphyrin ⇌ ADP + Phosphate + 3 H+ + Mg-protoporphyrin IX  (cytosol)
   Genes: CRI9333_RS11625 or (CRI9333_RS11730 and CRI9333_RS13755) or CRI9333_RS16820

37. protoheme ferro-lyase (protoporphyrin-forming), EC 4.99.1.1
   Protoporphyrin + Fe2+ ⇌ Heme + 2 H+  (cytosol)
   Genes: CRI9333_RS14385 and CRI9333_RS00960

38. protoheme IX farnesyltransferase, EC 2.5.1.-
   H2O + Heme + Farnesyldiphosphate ⇌ PPi + H+ + hemeO  (cytosol)
   Genes: CRI9333_RS20065

39. L-threonine-O-3-phosphate carboxy-lyase, EC 4.1.1.81
   H+ + L-Threonine phosphate → CO2 + (R)-1-Aminopropan-2-yl phosphate  (cytosol)
   Genes: CRI9333_RS22755

40. precorrin-8X methylmutase, EC 5.4.1.2, 5.4.99.60
   2 H+ + Cobalt-precorrin 8 ⇌ Cobyrinate  (cytosol)
   Genes: CRI9333_RS12045

41. Fe(II):oxygen oxidoreductase, EC 1.16.3.1
   O2 + 4 H+ + 4 Fe2+ ⇌ 2 H2O + 4 fe3  (cytosol)
   Genes: CRI9333_RS00550 and CRI9333_RS00540

42. Nicotinate-nucleotide:dimethylbenzimidazole phospho-D-ribosyltransferase, EC 2.4.2.21
   Nicotinate ribonucleotide + Dimethylbenzimidazole ⇌ H+ + Niacin + alpha-Ribazole 5'-phosphate  (cytosol)
   Genes: CRI9333_RS04385

43. alpha-ribazole 5-phosphate phosphatase, EC 3.1.3.73
   H2O + alpha-Ribazole 5'-phosphate → Phosphate + alpha-Ribazole  (cytosol)
   Genes: CRI9333_RS04825

44. Precorrin 8X 11,12-methylmutase, EC 5.4.1.2, 5.4.99.61
   3 H+ + Precorrin 8 ⇌ Hydrogenobyrinate  (cytosol)
   Genes: CRI9333_RS12045

45. S-Adenosyl-L-methionine:uroporphyrin-III C-methyltransferase, EC 1.3.1.76
   NAD + Precorrin 2 → NADH + 2 H+ + Sirohydrochlorin  (cytosol)

46. sirohydrochlorin cobalt-lyase, EC 4.99.1.3
   Co2+ + Sirohydrochlorin ⇌ 2 H+ + Cobalt-precorrin 2  (cytosol)
   Genes: CRI9333_RS21155 and CRI9333_RS00500

47. S-Adenosyl-L-methionine:uroporphyrin-III C-methyltransferase, EC 4.99.1.4
   Sirohydrochlorin + Fe2+ → 2 H+ + Siroheme  (cytosol)

Genes: CRI9333_RS11625, CRI9333_RS11730, CRI9333_RS13755, CRI9333_RS16820, CRI9333_RS12355, CRI9333_RS16340, CRI9333_RS22675, CRI9333_RS16335, CRI9333_RS22145, CRI9333_RS15305, CRI9333_RS17550, CRI9333_RS19460, CRI9333_RS14920, CRI9333_RS07860, CRI9333_RS07850, CRI9333_RS12280, CRI9333_RS19025, CRI9333_RS22730, CRI9333_RS06860, CRI9333_RS19690, CRI9333_RS11905, CRI9333_RS22755, CRI9333_RS19170, CRI9333_RS10220, CRI9333_RS19845, CRI9333_RS08070, CRI9333_RS12045, CRI9333_RS08140, CRI9333_RS20065, CRI9333_RS21155, CRI9333_RS00500, CRI9333_RS04825, CRI9333_RS08210, CRI9333_RS04490, CRI9333_RS09910, CRI9333_RS05825, CRI9333_RS20665, CRI9333_RS10640, CRI9333_RS00550, CRI9333_RS00540, CRI9333_RS04385, CRI9333_RS10270, CRI9333_RS14385, CRI9333_RS00960, CRI9333_RS22555

Subsystem: Porphyrin and chlorophyll metabolism